One subsystem of SRR9206123.asm1 (Gibbons-Lab/2021_microbiome_course_data), a genome-scale metabolic model of an organism or community that the file does not name: 23 reactions and 12 genes.
The model file names no subsystems; reactions are grouped by the subsystem or pathway that their identifiers have in BiGG, VMH, KEGG or MetaCyc, so a group may be only a fragment of its pathway.

- Acetyl-CoA + L-Homoserine → O Acetyl L homoserine + Coenzyme A in the cytosol. Homoserine O trans acetylase (EC 2.3.1.31), encoded by k141_59_126 or k141_59_127. Rhea 13701, 13702; KEGG R01776; MetaNetX MNXR100736.
- O Acetyl L homoserine + Methanethiol → Acetate + H+ + L-Methionine in the cytosol. O acetylhomoserine  thiol  lyase (EC 2.5.1.49), encoded by k141_59_126 or (k141_2_123 and k141_59_126). Rhea 10048, 10049; KEGG R00651; MetaNetX MNXR95634.
- Acetate + H+ + L-Homocysteine + Sulfite + Oxidized thioredoxin → O Acetyl L homoserine + Reduced thioredoxin + Thiosulfate in the cytosol. HCYSS2, encoded by k141_59_126.
- O Acetyl L homoserine + Hydrogen sulfide → Acetate + H+ + L-Homocysteine in the cytosol. O acetylhomoserine  thiol  lyase (EC 2.5.1.49), encoded by k141_59_126. Rhea 27822, 27823; KEGG R01287; MetaNetX MNXR95631.
- O Acetyl L homoserine + L-Cysteine ⇌ Acetate + L-Cystathionine + H+ in the cytosol. Metb1 (rev) (EC 2.5.1.48), encoded by k141_59_126. Rhea 30931, 30932; KEGG R03217; MetaNetX MNXR95637.
- L-Cystathionine + H2O → 2-Oxobutanoate + L-Cysteine + Ammonium in the cytosol. Cystathionine g lyase (EC 4.4.1.1), encoded by k141_59_126. Rhea 14005, 14006; KEGG R01001; MetaNetX MNXR97012.
- L-Cysteine + O-Succinyl-L-homoserine → L-Cystathionine + H+ + Succinate in the cytosol. O-succinylhomoserine lyase (L-cysteine) (EC 2.5.1.48), encoded by k141_59_126. Rhea 20397, 20398; KEGG R03260; MetaNetX MNXR104380.
- L-Cystathionine + H2O → L-Homocysteine + Ammonium + Pyruvate in the cytosol. Cystathionine b-lyase (EC 4.4.1.8), encoded by k141_47_24 or k141_59_126. Rhea 13965, 13966; KEGG R01286; MetaNetX MNXR96469.
- S-Adenosyl-L-homocysteine + H2O ⇌ Adenosine + L-Homocysteine in the cytosol. Adenosylhomocysteinase (EC 3.3.1.1), encoded by k141_58_135. Rhea 21708, 21709; KEGG R00192; MetaNetX MNXR95492.
- L-Homocysteine + L-Serine → L-Cystathionine + H2O in the cytosol. Cystathionine beta synthase (EC 4.2.1.22), encoded by k141_2_123. Rhea 10112, 10113; KEGG R01290; MetaNetX MNXR97019.
- S-Adenosyl-L-methionine + L-Homocysteine → S-Adenosyl-L-homocysteine + H+ + L-Methionine in the cytosol. Homocysteine S-methyltransferase (EC 2.1.1.10), encoded by k141_32_140 or k141_45_56. Rhea 21820, 21821; KEGG R00650; MetaNetX MNXR100577.
- S-Adenosyl-L-methionine + Cytosine ⇌ 5-Methylcytosine + S-Adenosyl-L-homocysteine + H+ in the cytosol. Cytosine 5 methyltransferase (EC 2.1.1.37), encoded by k141_59_96. MetaNetX MNXR97062.
- ATP + H2O + L-Methionine → S-Adenosyl-L-methionine + Phosphate + Diphosphate in the cytosol. Methionine adenosyltransferase (EC 2.5.1.6), encoded by k141_19_30. Rhea 21080, 21081; KEGG R00177; MetaNetX MNXR101407.
- H2O + L-Methionine → 2-Oxobutanoate + Methanethiol + Ammonium in the cytosol. Methionine g lyase (EC 4.4.1.11), encoded by k141_59_126. Rhea 23800, 23801; KEGG R00654; MetaNetX MNXR101474.
- Hydrogen peroxide + L-Methionine → H2O + L-Methionine Sulfoxide in the cytosol. Methionine oxidation (spontaneous), spontaneous (no gene). MetaNetX MNXR101479.
- L-Methionine Sulfoxide + Reduced thioredoxin → H2O + L-Methionine + Oxidized thioredoxin in the cytosol. L-methionine-S-oxide reductase (EC 1.8.4.13, 1.8.4.14), encoded by k141_47_17 or k141_59_36 or (k141_47_17 and k141_59_36). KEGG R02025; MetaNetX MNXR101484.
- Hydrogen peroxide + L-Methionine → H2O + L-methionine-R-sulfoxide in the cytosol. Methionine oxidation 2 (spontaneous), spontaneous (no gene). MetaNetX MNXR138590.
- L-methionine-R-sulfoxide + Reduced thioredoxin → H2O + L-Methionine + Oxidized thioredoxin in the cytosol. L-methionine-R-sulfoxide reductase (EC 1.8.4.14), encoded by k141_47_17 or k141_59_36 or (k141_47_17 and k141_59_36). KEGG R07608; MetaNetX MNXR138594.
- L-Homocysteine + 5 Methyltetrahydropteroyltri L glutamate C25H36N8O12 ⇌ Tetrahydropteroyltri L glutamate C24H34N8O12 + L-Methionine in the cytosol. MS_1, encoded by k141_47_58.
- 5-Methyltetrahydrofolate + L-Homocysteine → H+ + L-Methionine + 5,6,7,8-Tetrahydrofolate in the cytosol. Methionine synthase (EC 2.1.1.13), encoded by k141_32_140. Rhea 11172, 11173; KEGG R00946; MetaNetX MNXR101481.
- Hydrogen sulfide + O-Succinyl-L-homoserine ⇌ L-Homocysteine + Succinate + H+ in the cytosol. O succinylhomoserine lyase  H2S (EC 2.5.1.-, 2.5.1.48), encoded by k141_59_126. Rhea 27826, 27827; KEGG R01288; MetaNetX MNXR104382.
- Hydrogen sulfide + O-Succinyl-L-homoserine ⇌ H+ + L-Homocysteine + Succinate in the cytosol. O-succinylhomoserine lyase (H2S) (EC 2.5.1.-, 2.5.1.48), encoded by k141_59_126. Rhea 27826, 27827; KEGG R01288; MetaNetX MNXR104382.
- H2O + O-Succinyl-L-homoserine → 2-Oxobutanoate + H+ + Ammonium + Succinate in the cytosol. O succinylhomoserine lyase  elimination   reversible (EC 2.5.1.48, 4.2.99.9), encoded by k141_59_126. KEGG R00999; MetaNetX MNXR104384.

Subsystem: Methionine Metabolism